Pentose phosphate pathway in an organism or community that the file does not name
Subsystem of SRR9274781.asm1 (Gibbons-Lab/2021_microbiome_course_data), a genome-scale metabolic model of an organism or community that the file does not name. It holds 15 reactions and 20 genes.
The model file names no subsystems; reactions are grouped by the subsystem or pathway that their identifiers have in BiGG, VMH, KEGG or MetaCyc, so a group may be only a fragment of its pathway.

1. Glucose 6-phosphate dehydrogenase (G6PDH2r), EC 1.1.1.363, 1.1.1.49
   D-Glucose 6-phosphate + NADP+ ⇌ 6-phospho-D-glucono-1,5-lactone + H+ + NADPH  (cytosol)
   Genes: k141_3701_177

2. 6-phosphogluconolactonase (PGL), EC 3.1.1.31
   6-phospho-D-glucono-1,5-lactone + H2O → 6-Phospho-D-gluconate + H+  (cytosol)
   Genes: k141_3257_19 or k141_3701_177 or k141_3701_178 or k141_398_2

3. 6-phosphogluconate dehydratase (EDD), EC 4.2.1.12
   6-Phospho-D-gluconate → 2-Dehydro-3-deoxy-D-gluconate 6-phosphate + H2O  (cytosol)
   Genes: k141_4096_92

4. 2-dehydro-3-deoxy-phosphogluconate aldolase (EDA), EC 4.1.2.14, 4.1.2.55
   2-Dehydro-3-deoxy-D-gluconate 6-phosphate → Glyceraldehyde 3-phosphate + Pyruvate  (cytosol)

5. Transaldolase (TALA), EC 2.2.1.2
   Glyceraldehyde 3-phosphate + Sedoheptulose 7-phosphate ⇌ D-Erythrose 4-phosphate + D-Fructose 6-phosphate  (cytosol)
   Genes: k141_567_105

6. Sedoheptulose 1,7-bisphosphate D-glyceraldehyde-3-phosphate-lyase (FBA3), EC 4.1.2.13
   Sedoheptulose 1,7-bisphosphate ⇌ Dihydroxyacetone phosphate + D-Erythrose 4-phosphate  (cytosol)
   Genes: k141_2487_55

7. Transketolase (TKT2), EC 2.2.1.1
   D-Erythrose 4-phosphate + D-Xylulose 5-phosphate ⇌ D-Fructose 6-phosphate + Glyceraldehyde 3-phosphate  (cytosol)
   Genes: k141_1131_1 or k141_1410_74 or k141_1410_75 or k141_1812_120 or (k141_1410_74 and k141_1410_75)

8. Transketolase (TKT1), EC 2.2.1.1
   Alpha-D-Ribose 5-phosphate + D-Xylulose 5-phosphate ⇌ Glyceraldehyde 3-phosphate + Sedoheptulose 7-phosphate  (cytosol)
   Genes: k141_1131_1 or k141_1410_74 or k141_1410_75 or k141_1812_120 or (k141_1410_74 and k141_1410_75)

9. Phosphofructokinase (s7p) (PFK_3), EC 2.7.1.11
   ATP + Sedoheptulose 7-phosphate → ADP + H+ + Sedoheptulose 1,7-bisphosphate  (cytosol)
   Genes: k141_116_139 or k141_2285_2 or k141_3257_253

10. Sedoheptulose-bisphosphatase (SBP), EC 3.1.3.11, 3.1.3.37
   H2O + Sedoheptulose 1,7-bisphosphate → Phosphate + Sedoheptulose 7-phosphate  (cytosol)
   Genes: k141_2862_57

11. Phosphogluconate dehydrogenase (GND), EC 1.1.1.351, 1.1.1.44
   6-Phospho-D-gluconate + NADP+ → CO2 + NADPH + D-Ribulose 5-phosphate  (cytosol)
   Genes: k141_3701_176

12. Ribulose 5-phosphate 3-epimerase (RPE), EC 5.1.3.1
   D-Ribulose 5-phosphate ⇌ D-Xylulose 5-phosphate  (cytosol)
   Genes: k141_3529_2 or k141_528_17

13. Ribose-5-phosphate isomerase (RPI), EC 5.3.1.6
   Alpha-D-Ribose 5-phosphate ⇌ D-Ribulose 5-phosphate  (cytosol)
   Genes: k141_1812_119

14. Glucose 6 phosphate isomerase (G6PI), EC 5.1.3.15, 5.3.1.9
   D-Glucose 6-phosphate ⇌ Beta D glucose 6 phosphate  (cytosol)
   Genes: k141_398_13

15. Beta-D-Glucose-6-phosphate NADP+ 1-oxoreductase (G6PBDH), EC 1.1.1.363, 1.1.1.49
   Beta D glucose 6 phosphate + NADP+ → 6-phospho-D-glucono-1,5-lactone + H+ + NADPH  (cytosol)
   Genes: k141_3701_177